L-lysine biosynthesis I in an organism or community that the file does not name
Subsystem of akk_GCF_023516715.1 (Zhangjyfree/fast-mic-manuscript), a genome-scale metabolic model of an organism or community that the file does not name. It holds 7 reactions and 6 genes.

reaction | equation | compartment | EC | gene rule | PMID
rxn00313_c0: meso-2,6-diaminoheptanedioate carboxy-lyase (L-lysine-forming) | H+ + meso-2,6-Diaminopimelate => CO2 + L-Lysine | cytosol | 4.1.1.20 | NZ_JAMGSI010000002_1_604 | -
rxn00337_c0: ATP:L-aspartate 4-phosphotransferase | ATP + L-Aspartate <=> ADP + 4-Phospho-L-aspartate | cytosol | 2.7.2.4 | NZ_JAMGSI010000001_1_863 | -
rxn01643_c0: L-Aspartate-4-semialdehyde:NADP+ oxidoreductase (phosphorylating) | Phosphate + NADP + L-Aspartate4-semialdehyde <=> H+ + NADPH + 4-Phospho-L-aspartate | cytosol | 1.2.1.11 | NZ_JAMGSI010000002_1_32 | -
rxn01644_c0: L-Aspartate-4-semialdehyde hydro-lyase (adding pyruvate and cyclizing) | Pyruvate + L-Aspartate4-semialdehyde => H2O + H+ + (2S,4S)-4-Hydroxy-2,3,4,5-tetrahydrodipicolinate | cytosol | 4.3.3.7 | NZ_JAMGSI010000003_1_55 | -
rxn02928_c0: 2,3,4,5-Tetrahydrodipicolinate:NAD+ oxidoreductase | H+ + NADH + (2S,4S)-4-Hydroxy-2,3,4,5-tetrahydrodipicolinate => H2O + NAD + tetrahydrodipicolinate | cytosol | 1.17.1.8 | NZ_JAMGSI010000003_1_54 | -
rxn02929_c0: 2,3,4,5-Tetrahydrodipicolinate:NADP+ oxidoreductase | H+ + NADPH + (2S,4S)-4-Hydroxy-2,3,4,5-tetrahydrodipicolinate => H2O + NADP + tetrahydrodipicolinate | cytosol | 1.17.1.8 | NZ_JAMGSI010000003_1_54 | -
rxn03087_c0: N-Succinyl-L-2,6-diaminoheptanedioate:2-oxoglutarate amino-transferase | 2-Oxoglutarate + N-Succinyl-L-2,6-diaminopimelate <=> L-Glutamate + N-Succinyl-L-2-amino-6-oxopimelate | cytosol | 2.6.1.17 | NZ_JAMGSI010000002_1_410 | -

Genes: NZ_JAMGSI010000002_1_604, NZ_JAMGSI010000001_1_863, NZ_JAMGSI010000002_1_32, NZ_JAMGSI010000003_1_55, NZ_JAMGSI010000003_1_54, NZ_JAMGSI010000002_1_410